One subsystem of P3_G1 (Mvgnu/glyclact), a genome-scale metabolic model of an organism or community that the file does not name: 386 reactions and 314 genes (part 1 of 3).
The model file names no subsystems; reactions are grouped by the subsystem or pathway that their identifiers have in BiGG, VMH, KEGG or MetaCyc, so a group may be only a fragment of its pathway.

1. 1,2 diacylglycerol transport via flipping (periplasm to cytoplasm, n-C14:0)
   1,2-Diacyl-sn-glycerol (ditetradecanoyl, n-C14:0) [periplasm] → 1,2-Diacyl-sn-glycerol (ditetradecanoyl, n-C14:0) [cytosol]

2. 1,2 diacylglycerol transport via flipping (periplasm to cytoplasm, n-C16:0)
   1,2-Diacyl-sn-glycerol (dihexadecanoyl, n-C16:0) [periplasm] → 1,2-Diacyl-sn-glycerol (dihexadecanoyl, n-C16:0) [cytosol]

3. 1,2 diacylglycerol transport via flipping (periplasm to cytoplasm, n-C18:0)
   1,2-Diacyl-sn-glycerol (dioctadecanoyl, n-C18:0) [periplasm] → 1,2-Diacyl-sn-glycerol (dioctadecanoyl, n-C18:0) [cytosol]

4. 1,2 diacylglycerol transport via flipping (periplasm to cytoplasm, n-C18:1)
   1,2-Diacyl-sn-glycerol (dioctadec-11-enoyl, n-C18:1) [periplasm] → 1,2-Diacyl-sn-glycerol (dioctadec-11-enoyl, n-C18:1) [cytosol]

5. (R)-Propane-1,2-diol facilitated transport (periplasm)
   (R)-Propane-1,2-diol [periplasm] ⇌ (R)-Propane-1,2-diol [cytosol]

6. 1,4-alpha-D-glucan transport via ABC system (periplasm)
   1,4-alpha-D-glucan [periplasm] + ATP [cytosol] + H2O [cytosol] → 1,4-alpha-D-glucan [cytosol] + ADP [cytosol] + H+ [cytosol] + Phosphate [cytosol]
   Genes: (GNFGEFAM_00142 and GNFGEFAM_03547 and GNFGEFAM_03549) or (GNFGEFAM_03547 and GNFGEFAM_03548 and GNFGEFAM_03549 and GNFGEFAM_03550)

7. 2,3-diaminopropionate transport in via proton symport
   2,3-diaminopropionate [periplasm] + H+ [periplasm] → 2,3-diaminopropionate [cytosol] + H+ [cytosol]

8. 2 5 diketo D gluconate transport via proton symport  reversible  periplasm
   2,5-diketo-D-gluconate [periplasm] + H+ [periplasm] → 2,5-diketo-D-gluconate [cytosol] + H+ [cytosol]

9. 2-Acyl-sn-glycero-3-phosphatidate (n-C12:0) transporter via facilitated diffusion (periplasm)
   2-dodecanoyl-sn-glycerol 3-phosphate [periplasm] → 2-dodecanoyl-sn-glycerol 3-phosphate [cytosol]
   Genes: GNFGEFAM_00124

10. 2-Acyl-sn-glycero-3-phosphatidate (n-C14:1) transporter via facilitated diffusion (periplasm)
   2-tetradec-7-enoyl-sn-glycerol 3-phosphate [periplasm] → 2-tetradec-7-enoyl-sn-glycerol 3-phosphate [cytosol]
   Genes: GNFGEFAM_00124

11. 2-Acyl-sn-glycero-3-phosphatidate (n-C16:1) transporter via facilitated diffusion (periplasm)
   2-hexadec-9-enoyl-sn-glycerol 3-phosphate [periplasm] → 2-hexadec-9-enoyl-sn-glycerol 3-phosphate [cytosol]
   Genes: GNFGEFAM_00124

12. 2-Acyl-sn-glycero-3-phosphoethanolamine (n-C12:0) transporter via facilitated diffusion (periplasm)
   2-Acyl-sn-glycero-3-phosphoethanolamine (n-C12:0) [periplasm] → 2-Acyl-sn-glycero-3-phosphoethanolamine (n-C12:0) [cytosol]
   Genes: GNFGEFAM_00124

13. 2-Acyl-sn-glycero-3-phosphoethanolamine (n-C14:0) transporter via facilitated diffusion (periplasm)
   2-Acyl-sn-glycero-3-phosphoethanolamine (n-C14:0) [periplasm] → 2-Acyl-sn-glycero-3-phosphoethanolamine (n-C14:0) [cytosol]
   Genes: GNFGEFAM_00124

14. 2-Acyl-sn-glycero-3-phosphoethanolamine (n-C14:1) transporter via facilitated diffusion (periplasm)
   2-Acyl-sn-glycero-3-phosphoethanolamine (n-C14:1) [periplasm] → 2-Acyl-sn-glycero-3-phosphoethanolamine (n-C14:1) [cytosol]
   Genes: GNFGEFAM_00124

15. 2-Acyl-sn-glycero-3-phosphoethanolamine (n-C16:0) transporter via facilitated diffusion (periplasm)
   2-Acyl-sn-glycero-3-phosphoethanolamine (n-C16:0) [periplasm] → 2-Acyl-sn-glycero-3-phosphoethanolamine (n-C16:0) [cytosol]
   Genes: GNFGEFAM_00124

16. 2-Acyl-sn-glycero-3-phosphoethanolamine (n-C16:1) transporter via facilitated diffusion (periplasm)
   2-Acyl-sn-glycero-3-phosphoethanolamine (n-C16:1) [periplasm] → 2-Acyl-sn-glycero-3-phosphoethanolamine (n-C16:1) [cytosol]
   Genes: GNFGEFAM_00124

17. 2-Acyl-sn-glycero-3-phosphoethanolamine (n-C18:0) transporter via facilitated diffusion (periplasm)
   2-Acyl-sn-glycero-3-phosphoethanolamine (n-C18:0) [periplasm] → 2-Acyl-sn-glycero-3-phosphoethanolamine (n-C18:0) [cytosol]
   Genes: GNFGEFAM_00124

18. 2-Acyl-sn-glycero-3-phosphoethanolamine (n-C18:1) transporter via facilitated diffusion (periplasm)
   2-Acyl-sn-glycero-3-phosphoethanolamine (n-C18:1) [periplasm] → 2-Acyl-sn-glycero-3-phosphoethanolamine (n-C18:1) [cytosol]
   Genes: GNFGEFAM_00124

19. 2-Acyl-sn-glycero-3-phosphoglycerol (n-C12:0) transporter via facilitated diffusion (periplasm)
   2-Acyl-sn-glycero-3-phosphoglycerol (n-C12:0) [periplasm] → 2-Acyl-sn-glycero-3-phosphoglycerol (n-C12:0) [cytosol]
   Genes: GNFGEFAM_00124

20. 2-Acyl-sn-glycero-3-phosphoglycerol (n-C14:0) transporter via facilitated diffusion (periplasm)
   2-Acyl-sn-glycero-3-phosphoglycerol (n-C14:0) [periplasm] → 2-Acyl-sn-glycero-3-phosphoglycerol (n-C14:0) [cytosol]
   Genes: GNFGEFAM_00124

21. 2-Acyl-sn-glycero-3-phosphoglycerol (n-C14:1) transporter via facilitated diffusion (periplasm)
   2-Acyl-sn-glycero-3-phosphoglycerol (n-C14:1) [periplasm] → 2-Acyl-sn-glycero-3-phosphoglycerol (n-C14:1) [cytosol]
   Genes: GNFGEFAM_00124

22. 2-Acyl-sn-glycero-3-phosphoglycerol (n-C16:0) transporter via facilitated diffusion (periplasm)
   2-Acyl-sn-glycero-3-phosphoglycerol (n-C16:0) [periplasm] → 2-Acyl-sn-glycero-3-phosphoglycerol (n-C16:0) [cytosol]
   Genes: GNFGEFAM_00124

23. 2-Acyl-sn-glycero-3-phosphoglycerol (n-C16:1) transporter via facilitated diffusion (periplasm)
   2-Acyl-sn-glycero-3-phosphoglycerol (n-C16:1) [periplasm] → 2-Acyl-sn-glycero-3-phosphoglycerol (n-C16:1) [cytosol]
   Genes: GNFGEFAM_00124

24. 2-Acyl-sn-glycero-3-phosphoglycerol (n-C18:0) transporter via facilitated diffusion (periplasm)
   2-Acyl-sn-glycero-3-phosphoglycerol (n-C18:0) [periplasm] → 2-Acyl-sn-glycero-3-phosphoglycerol (n-C18:0) [cytosol]
   Genes: GNFGEFAM_00124

25. 2-Acyl-sn-glycero-3-phosphoglycerol (n-C18:1) transporter via facilitated diffusion (periplasm)
   2-Acyl-sn-glycero-3-phosphoglycerol (n-C18:1) [periplasm] → 2-Acyl-sn-glycero-3-phosphoglycerol (n-C18:1) [cytosol]
   Genes: GNFGEFAM_00124

26. 2 ketogluconate transporter
   2-Dehydro-D-gluconate [periplasm] + H+ [periplasm] → 2-Dehydro-D-gluconate [cytosol] + H+ [cytosol]
   Genes: GNFGEFAM_02978

27. 2-oxobutanoate transport out via proton symport (periplasm)
   2-Oxobutanoate [periplasm] + H+ [periplasm] → 2-Oxobutanoate [cytosol] + H+ [cytosol]

28. D Glycerate 2 phosphate phosphate antiporter periplasm
   D-Glycerate 2-phosphate [periplasm] + Phosphate [cytosol] → D-Glycerate 2-phosphate [cytosol] + Phosphate [periplasm]

29. 3 Phospho D glycerate phosphate antiporter periplasm
   3-Phospho-D-glycerate [periplasm] + Phosphate [cytosol] → 3-Phospho-D-glycerate [cytosol] + Phosphate [periplasm]

30. 3,4DHBZ1t LPAREN pp RPAREN
   3,4-Dihydroxybenzoate [periplasm] + H+ [periplasm] → 3,4-Dihydroxybenzoate [cytosol] + H+ [cytosol]
   Genes: GNFGEFAM_01227

31. P-aminobenzoyl glutamate:H+ symporter
   4-aminobenzoyl-glutamate [periplasm] + H+ [periplasm] → 4-aminobenzoyl-glutamate [cytosol] + H+ [cytosol]
   Genes: GNFGEFAM_01194

32. 4 hydroxyphenylacetate transport in via proton symport periplasm
   4-Hydroxyphenylacetate [periplasm] + H+ [periplasm] → 4-Hydroxyphenylacetate [cytosol] + H+ [cytosol]
   Genes: GNFGEFAM_02620

33. 4 hydroxyphenylacetate transport in via proton symport periplasm
   4 Hydroxyphenylacetic acid C8H8O3 [periplasm] + H+ [periplasm] → 4 Hydroxyphenylacetic acid C8H8O3 [cytosol] + H+ [cytosol]
   Genes: GNFGEFAM_02620

34. 4-hydroxy-L-threonine transport
   4-Hydroxy-L-threonine [periplasm] + H+ [periplasm] → 4-Hydroxy-L-threonine [cytosol] + H+ [cytosol]
   Genes: GNFGEFAM_00424

35. 4 Oxopentanoate transport via Na symport
   4 Oxopentanoate [periplasm] + Sodium [periplasm] → 4 Oxopentanoate [cytosol] + Sodium [cytosol]
   Genes: GNFGEFAM_03642

36. 5-Dehydro-D-gluconate transport via proton symport, reversible (periplasm)
   5-Dehydro-D-gluconate [periplasm] + H+ [periplasm] → 5-Dehydro-D-gluconate [cytosol] + H+ [cytosol]

37. 5-Methylthio-D-ribose transport via proton symport (periplasm)
   5-Methylthio-D-ribose [periplasm] + H+ [periplasm] → 5-Methylthio-D-ribose [cytosol] + H+ [cytosol]

38. Acetoacetate transport via proton symport  (periplasm)
   Acetoacetate [periplasm] + H+ [periplasm] → Acetoacetate [cytosol] + H+ [cytosol]

39. Acetaldehyde reversible transport (periplasm)
   Acetaldehyde [periplasm] ⇌ Acetaldehyde [cytosol]
   Genes: none (spontaneous)

40. N-acetylneuraminate proton symport (periplasm)
   N-Acetylneuraminate [periplasm] + H+ [periplasm] → N-Acetylneuraminate [cytosol] + H+ [cytosol]
   Genes: GNFGEFAM_00533

41. Cisaconitate transport periplasm
   Cis-Aconitate [periplasm] → Cis-Aconitate [cytosol]

42. O-Acetyl-L-serine export via facilitated transport
   O-Acetyl-L-serine [cytosol] → O-Acetyl-L-serine [periplasm]
   Genes: GNFGEFAM_01333 or GNFGEFAM_01351 or GNFGEFAM_02426

43. Acetate reversible transport via proton symport (periplasm)
   Acetate [periplasm] + H+ [periplasm] → Acetate [cytosol] + H+ [cytosol]
   Genes: GNFGEFAM_01822

44. Na+/Acetate symport (periplasm)
   Acetate [periplasm] + Sodium [periplasm] → Acetate [cytosol] + Sodium [cytosol]
   Genes: GNFGEFAM_03641

45. Adenine transport via proton symport (reversible) (periplasm)
   Adenine [periplasm] + H+ [periplasm] → Adenine [cytosol] + H+ [cytosol]
   Genes: GNFGEFAM_03076 or GNFGEFAM_03159

46. Adenosine transport in via proton symport (periplasm)
   Adenosine [periplasm] + H+ [periplasm] → Adenosine [cytosol] + H+ [cytosol]
   Genes: GNFGEFAM_00222 or GNFGEFAM_00851 or GNFGEFAM_02726

47. AEP transport via ABC system periplasm
   2-Aminoethylphosphonate [periplasm] + ATP [cytosol] + H2O [cytosol] → 2-Aminoethylphosphonate [cytosol] + ADP [cytosol] + H+ [cytosol] + Phosphate [cytosol]
   Genes: GNFGEFAM_04095 or (GNFGEFAM_01450 and GNFGEFAM_01451) or (GNFGEFAM_02058 and GNFGEFAM_02059 and GNFGEFAM_02060)

48. 2-oxoglutarate reversible transport via symport (periplasm)
   2-Oxoglutarate [periplasm] + H+ [periplasm] → 2-Oxoglutarate [cytosol] + H+ [cytosol]
   Genes: GNFGEFAM_03387

49. D-alanyl-D-alanine (DalaDala) transport via ABC system (periplasm)
   D-Alanyl-D-alanine [periplasm] + ATP [cytosol] + H2O [cytosol] → ADP [cytosol] + D-Alanyl-D-alanine [cytosol] + H+ [cytosol] + Phosphate [cytosol]
   Genes: (GNFGEFAM_02007 and GNFGEFAM_02008 and GNFGEFAM_02010 and GNFGEFAM_02946) or (GNFGEFAM_02299 and GNFGEFAM_02944 and GNFGEFAM_02946 and GNFGEFAM_02947) or (GNFGEFAM_02302 and GNFGEFAM_02944 and GNFGEFAM_02946 and GNFGEFAM_02947) or (GNFGEFAM_02962 and GNFGEFAM_02963 and GNFGEFAM_02964 and GNFGEFAM_02966) or (GNFGEFAM_02299 and GNFGEFAM_02302 and GNFGEFAM_02944 and GNFGEFAM_02946 and GNFGEFAM_02947) or (GNFGEFAM_02962 and GNFGEFAM_02963 and GNFGEFAM_02964 and GNFGEFAM_02965 and GNFGEFAM_02966)

50. Allantoin transport in via proton symport (periplasm)
   Allantoin [periplasm] + H+ [periplasm] → Allantoin [cytosol] + H+ [cytosol]

51. D-allose transport via ABC system (periplasm)
   D-Allose [periplasm] + ATP [cytosol] + H2O [cytosol] → ADP [cytosol] + D-Allose [cytosol] + H+ [cytosol] + Phosphate [cytosol]

52. L-asparagine reversible transport via proton symport (periplasm)
   L-Asparagine [periplasm] + H+ [periplasm] → L-Asparagine [cytosol] + H+ [cytosol]
   Genes: GNFGEFAM_01469

53. Arsenite efflux via ATP hydrolysis (periplasm), EC 3.6.3.16
   Arsenite [cytosol] + ATP [cytosol] + H2O [cytosol] → ADP [cytosol] + Arsenite [periplasm] + H+ [cytosol] + Phosphate [cytosol]
   Genes: GNFGEFAM_01384

54. Arsenate reversible transport via symport (periplasm)
   Arsenate [periplasm] + H+ [periplasm] → Arsenate [cytosol] + H+ [cytosol]

55. L-aspartate transport via ABC system (periplasm), EC 3.6.3.21
   L-Aspartate [periplasm] + ATP [cytosol] + H2O [cytosol] → ADP [cytosol] + L-Aspartate [cytosol] + H+ [cytosol] + Phosphate [cytosol]
   Genes: GNFGEFAM_01098 or (GNFGEFAM_02387 and GNFGEFAM_02388 and GNFGEFAM_02389) or (GNFGEFAM_02388 and GNFGEFAM_02389 and GNFGEFAM_02391) or (GNFGEFAM_00580 and GNFGEFAM_00581 and GNFGEFAM_00582 and GNFGEFAM_00583) or (GNFGEFAM_02387 and GNFGEFAM_02388 and GNFGEFAM_02389 and GNFGEFAM_02391)

56. L-aspartate uptake via facillitated diffusion
   L-Aspartate [periplasm] ⇌ L-Aspartate [cytosol]
   Genes: GNFGEFAM_02674

57. Succinate:aspartate antiporter (periplasm)
   L-Aspartate [periplasm] + Succinate [cytosol] ⇌ L-Aspartate [cytosol] + Succinate [periplasm]
   Genes: GNFGEFAM_02355 or GNFGEFAM_02483 or GNFGEFAM_04140

58. Succinate transport via diffusion in (periplasm)
   Succinate [periplasm] ⇌ Succinate [cytosol]
   Genes: GNFGEFAM_02674

59. Succinate:fumarate antiporter (periplasm)
   Fumarate [periplasm] + Succinate [cytosol] ⇌ Fumarate [cytosol] + Succinate [periplasm]
   Genes: GNFGEFAM_02355 or GNFGEFAM_02483 or GNFGEFAM_04140

60. Fumarate transport via diffusion in (periplasm)
   Fumarate [periplasm] ⇌ Fumarate [cytosol]
   Genes: GNFGEFAM_02674

61. Succinate transport via proton symport (2 H) (periplasm)
   2 H+ [periplasm] + Succinate [periplasm] → 2 H+ [cytosol] + Succinate [cytosol]
   Genes: GNFGEFAM_01822 or GNFGEFAM_03213

62. Succinate:malate antiporter (periplasm)
   L-Malate [periplasm] + Succinate [cytosol] ⇌ L-Malate [cytosol] + Succinate [periplasm]
   Genes: GNFGEFAM_02355 or GNFGEFAM_02483 or GNFGEFAM_04140

63. Succintate transport via proton symport (3 H) (periplasm)
   3 H+ [periplasm] + Succinate [periplasm] → 3 H+ [cytosol] + Succinate [cytosol]
   Genes: GNFGEFAM_02483 or GNFGEFAM_04140

64. Succinate:D-tartrate antiporter (periplasm)
   Succinate [cytosol] + D-tartrate [periplasm] ⇌ Succinate [periplasm] + D-tartrate [cytosol]
   Genes: GNFGEFAM_02483

65. Tartrate/succinate antiporter (periplasm)
   Succinate [cytosol] + L-tartrate [periplasm] ⇌ Succinate [periplasm] + L-tartrate [cytosol]
   Genes: GNFGEFAM_02416

66. D Tartrate facilitated transport periplasm
   D-tartrate [periplasm] ⇌ D-tartrate [cytosol]
   Genes: GNFGEFAM_03707

67. Aspartate transport via proton symport (2 H) (periplasm)
   L-Aspartate [periplasm] + 2 H+ [periplasm] → L-Aspartate [cytosol] + 2 H+ [cytosol]
   Genes: GNFGEFAM_03213

68. L-asparate transport via proton symport (3 H) (periplasm)
   L-Aspartate [periplasm] + 3 H+ [periplasm] → L-Aspartate [cytosol] + 3 H+ [cytosol]
   Genes: GNFGEFAM_02483 or GNFGEFAM_04140

69. L-aspartate transport in via proton symport (periplasm)
   L-Aspartate [periplasm] + H+ [periplasm] → L-Aspartate [cytosol] + H+ [cytosol]
   Genes: GNFGEFAM_03644

70. Beta-alanine transport in via proton symport (periplasm)
   Beta-Alanine [periplasm] + H+ [periplasm] → Beta-Alanine [cytosol] + H+ [cytosol]
   Genes: GNFGEFAM_01622 or GNFGEFAM_03884

71. Biotin transport via proton symport (periplasm)
   Biotin [periplasm] + H+ [periplasm] → Biotin [cytosol] + H+ [cytosol]

72. Butanol transport via proton symport (periplasm)
   Butanol [periplasm] + H+ [periplasm] → Butanol [cytosol] + H+ [cytosol]

73. Butanesulfonate transport via ABC system (periplasm)
   ATP [cytosol] + Butanesulfonate [periplasm] + H2O [cytosol] → ADP [cytosol] + Butanesulfonate [cytosol] + H+ [cytosol] + Phosphate [cytosol]
   Genes: GNFGEFAM_00796 or GNFGEFAM_01409 or GNFGEFAM_02984 or (GNFGEFAM_00793 and GNFGEFAM_00796) or (GNFGEFAM_00794 and GNFGEFAM_00796) or (GNFGEFAM_00793 and GNFGEFAM_00794 and GNFGEFAM_00796) or (GNFGEFAM_02075 and GNFGEFAM_02076 and GNFGEFAM_02077)

74. Benzyl alcohol transport in via proton symport (periplasm)
   Benzyl alcohol [periplasm] + H+ [periplasm] → Benzyl alcohol [cytosol] + H+ [cytosol]

75. Benzaldehyde transport in via proton symport (periplasm)
   Benzaldehyde [periplasm] + H+ [periplasm] → Benzaldehyde [cytosol] + H+ [cytosol]

76. Benzoate transport in via proton symport (periplasm)
   Benzoate [periplasm] + H+ [periplasm] → Benzoate [cytosol] + H+ [cytosol]
   Genes: GNFGEFAM_00705

77. Calcium transport via ABC system (periplasm), EC 3.6.3.8
   ATP [cytosol] + Calcium [periplasm] + H2O [cytosol] → ADP [cytosol] + Calcium [cytosol] + H+ [cytosol] + Phosphate [cytosol]
   Genes: GNFGEFAM_02405

78. Cadmium (Cd+2) transport out via proton antiport (periplasm)
   Cadmium [cytosol] + H+ [periplasm] + Potassium [periplasm] → Cadmium [periplasm] + H+ [cytosol] + Potassium [cytosol]
   Genes: GNFGEFAM_02402

79. L-Cysteinylglycine (Cys-Gly) transport via ABC system (periplasm)
   ATP [cytosol] + Cys Gly [periplasm] + H2O [cytosol] → ADP [cytosol] + Cys Gly [cytosol] + H+ [cytosol] + Phosphate [cytosol]
   Genes: (GNFGEFAM_02007 and GNFGEFAM_02008 and GNFGEFAM_02010 and GNFGEFAM_02946) or (GNFGEFAM_02962 and GNFGEFAM_02963 and GNFGEFAM_02964 and GNFGEFAM_02966) or (GNFGEFAM_02962 and GNFGEFAM_02963 and GNFGEFAM_02964 and GNFGEFAM_02965 and GNFGEFAM_02966)

80. Citrate transport out via proton antiport (periplasm)
   Citrate [cytosol] + H+ [periplasm] → Citrate [periplasm] + H+ [cytosol]

81. Chloramphenicol transport via diffusion  periplasm to cytosol
   Chloramphenicol [periplasm] → Chloramphenicol [cytosol]

82. CO2 transporter via diffusion (periplasm)
   CO2 [periplasm] ⇌ CO2 [cytosol]
   Genes: none (spontaneous)

83. Cobalt transport out via proton antiporter (periplasm)
   Co2+ [cytosol] + H+ [periplasm] + Potassium [periplasm] → Co2+ [periplasm] + H+ [cytosol] + Potassium [cytosol]
   Genes: GNFGEFAM_02402

84. Creatine transport via proton symport  reversible  periplasm
   Creatine cytosol [periplasm] + H+ [periplasm] → Creatine cytosol [cytosol] + H+ [cytosol]
   Genes: GNFGEFAM_01599

85. L-carnitine transport via ABC system (periplasm)
   ATP [cytosol] + L-Carnitine [periplasm] + H2O [cytosol] → ADP [cytosol] + L-Carnitine [cytosol] + H+ [cytosol] + Phosphate [cytosol]
   Genes: (GNFGEFAM_03840 and GNFGEFAM_03841) or (GNFGEFAM_01231 and GNFGEFAM_01232 and GNFGEFAM_01233) or (GNFGEFAM_01231 and GNFGEFAM_01233 and GNFGEFAM_01234) or (GNFGEFAM_03840 and GNFGEFAM_03841 and GNFGEFAM_03842)

86. L-carnitine outward transport (H+ antiport)
   L-Carnitine [periplasm] + H+ [periplasm] → L-Carnitine [cytosol] + H+ [cytosol]
   Genes: GNFGEFAM_01817 or GNFGEFAM_04103

87. Carnitine/butyrobetaine antiporter (periplasm)
   L-Carnitine [periplasm] + Gamma-butyrobetaine [cytosol] → L-Carnitine [cytosol] + Gamma-butyrobetaine [periplasm]

88. Chromate transport via ABC system (periplasm)
   ATP [cytosol] + Chromate [periplasm] + H2O [cytosol] → ADP [cytosol] + Chromate [cytosol] + H+ [cytosol] + Phosphate [cytosol]
   Genes: GNFGEFAM_02058

89. Cytosine transport in via proton symport (periplasm)
   Cytosine [periplasm] + H+ [periplasm] → Cytosine [cytosol] + H+ [cytosol]

90. Crotonobetaine transport via ABC system (periplasm)
   ATP [cytosol] + Crotonobetaine [periplasm] + H2O [cytosol] → ADP [cytosol] + Crotonobetaine [cytosol] + H+ [cytosol] + Phosphate [cytosol]
   Genes: (GNFGEFAM_03840 and GNFGEFAM_03841) or (GNFGEFAM_03840 and GNFGEFAM_03841 and GNFGEFAM_03842)

91. Cronobetaine outward transport (H+ antiport)
   Crotonobetaine [periplasm] + H+ [periplasm] ⇌ Crotonobetaine [cytosol] + H+ [cytosol]
   Genes: GNFGEFAM_01817 or GNFGEFAM_04103

92. Copper transport via ABC system (periplasm), EC 3.6.3.4
   ATP [cytosol] + Copper [periplasm] + H2O [cytosol] → ADP [cytosol] + Copper [cytosol] + H+ [cytosol] + Phosphate [cytosol]
   Genes: GNFGEFAM_01796

93. Cyanate transport via proton symport  periplasm
   Hydrogen cyanide [periplasm] + H+ [periplasm] → Hydrogen cyanide [cytosol] + H+ [cytosol]
   Genes: GNFGEFAM_00980

94. D-cysteine uptake via ABC system (periplasm)
   ATP [cytosol] + D-Cysteine [periplasm] + H2O [cytosol] → ADP [cytosol] + D-Cysteine [cytosol] + H+ [cytosol] + Phosphate [cytosol]

95. Cytidine transport in via proton symport (periplasm)
   Cytidine [periplasm] + H+ [periplasm] → Cytidine [cytosol] + H+ [cytosol]
   Genes: GNFGEFAM_00222 or GNFGEFAM_02726

96. Deoxyadenosine transport in via proton symport (periplasm)
   Deoxyadenosine [periplasm] + H+ [periplasm] → Deoxyadenosine [cytosol] + H+ [cytosol]
   Genes: GNFGEFAM_00222 or GNFGEFAM_00851 or GNFGEFAM_02726

97. D-alanine transport via ABC peptide transporter
   D-Alanine [periplasm] + ATP [cytosol] + H2O [cytosol] → ADP [cytosol] + D-Alanine [cytosol] + H+ [cytosol] + Phosphate [cytosol]
   Genes: GNFGEFAM_01432 and GNFGEFAM_01433 and GNFGEFAM_01434 and GNFGEFAM_01436

98. D-alanine transport in via proton symport (periplasm)
   D-Alanine [periplasm] + H+ [periplasm] → D-Alanine [cytosol] + H+ [cytosol]
   Genes: GNFGEFAM_01622 or GNFGEFAM_03884

99. M-diaminopimelic acid ABC transport (periplasm)
   Meso-2,6-Diaminoheptanedioate [periplasm] + ATP [cytosol] + H2O [cytosol] → Meso-2,6-Diaminoheptanedioate [cytosol] + ADP [cytosol] + H+ [cytosol] + Phosphate [cytosol]
   Genes: GNFGEFAM_02463

100. Deoxycytidine transport in via proton symport (periplasm)
   Deoxycytidine [periplasm] + H+ [periplasm] → Deoxycytidine [cytosol] + H+ [cytosol]
   Genes: GNFGEFAM_00222 or GNFGEFAM_00851 or GNFGEFAM_02726

101. 2-dehydro-3-deoxy-D-gluconate transport via proton symport, reversible (periplasm)
   2-Dehydro-3-deoxy-D-gluconate [periplasm] + H+ [periplasm] → 2-Dehydro-3-deoxy-D-gluconate [cytosol] + H+ [cytosol]
   Genes: GNFGEFAM_04102

102. Deoxyguanosine transport in via proton symport (periplasm)
   Deoxyguanosine [periplasm] + H+ [periplasm] → Deoxyguanosine [cytosol] + H+ [cytosol]
   Genes: GNFGEFAM_00222

103. Dihydroxyacetone transport via facilitated diffusion (periplasm)
   Dihydroxyacetone [periplasm] ⇌ Dihydroxyacetone [cytosol]

104. Deoxyinosine transport in via proton symport (periplasm)
   Deoxyinosine [periplasm] + H+ [periplasm] → Deoxyinosine [cytosol] + H+ [cytosol]
   Genes: GNFGEFAM_00222

105. Deoxy D ribose transport via proton symport periplasm
   Deoxyribose [periplasm] + H+ [periplasm] → Deoxyribose [cytosol] + H+ [cytosol]

106. D-serine transport in via proton symport (periplasm)
   H+ [periplasm] + D-Serine [periplasm] → H+ [cytosol] + D-Serine [cytosol]
   Genes: GNFGEFAM_01622 or GNFGEFAM_03884

107. Deoxyuridine transport in via proton symport (periplasm)
   Deoxyuridine [periplasm] + H+ [periplasm] → Deoxyuridine [cytosol] + H+ [cytosol]
   Genes: GNFGEFAM_00222 or GNFGEFAM_00851 or GNFGEFAM_02726

108. D-xylonate reversible tranposrt (periplasm)
   D-Xylonate [periplasm] ⇌ D-Xylonate [cytosol]

109. 1-deoxy-d-xyluose transport
   1-deoxy-D-xylulose [periplasm] + H+ [periplasm] → 1-deoxy-D-xylulose [cytosol] + H+ [cytosol]

110. D-lactate transport via proton symport (periplasm)
   H+ [periplasm] + D-Lactate [periplasm] ⇌ H+ [cytosol] + D-Lactate [cytosol]
   Genes: GNFGEFAM_03030

111. Ethanesulfonate transport via ABC system (periplasm)
   ATP [cytosol] + Ethanesulfonate [periplasm] + H2O [cytosol] → ADP [cytosol] + Ethanesulfonate [cytosol] + H+ [cytosol] + Phosphate [cytosol]
   Genes: GNFGEFAM_00796 or GNFGEFAM_01409 or GNFGEFAM_02984 or (GNFGEFAM_00793 and GNFGEFAM_00796) or (GNFGEFAM_00794 and GNFGEFAM_00796) or (GNFGEFAM_00793 and GNFGEFAM_00794 and GNFGEFAM_00796)

112. Ethanol reversible transport via diffusion (periplasm)
   Ethanol [periplasm] ⇌ Ethanol [cytosol]
   Genes: none (spontaneous)

113. Fructose-6-phosphate transport via phosphate antiport (periplasm)
   D-Fructose 6-phosphate [periplasm] + 2 Phosphate [cytosol] → D-Fructose 6-phosphate [cytosol] + 2 Phosphate [periplasm]
   Genes: GNFGEFAM_03115

114. Fatty-acid--CoA ligase (isobutanoate transport via vectoral Co-A coupling)
   ATP [cytosol] + Coenzyme A [cytosol] + H+ [periplasm] + Isobutyrate [periplasm] → AMP [cytosol] + H+ [cytosol] + Isobutyryl-CoA [cytosol] + Diphosphate [cytosol]

115. Fatty-acid--CoA ligase (butanoate transport via vectoral Co-A coupling)
   ATP [cytosol] + Butyrate (n-C4:0) [periplasm] + Coenzyme A [cytosol] + H+ [periplasm] → AMP [cytosol] + Butanoyl-CoA [cytosol] + H+ [cytosol] + Diphosphate [cytosol]

116. Fatty-acid--CoA ligase (isovalerate transport via vectoral Co-A coupling)
   3-Methylbutanoic acid [periplasm] + ATP [cytosol] + Coenzyme A [cytosol] + H+ [periplasm] → AMP [cytosol] + H+ [cytosol] + Isovaleryl-CoA [cytosol] + Diphosphate [cytosol]

117. Fatty-acid--CoA ligase (pentanoate / valerate transport via vectoral Co-A coupling)
   ATP [cytosol] + Coenzyme A [cytosol] + H+ [periplasm] + Pentanoate [periplasm] → AMP [cytosol] + H+ [cytosol] + Diphosphate [cytosol] + Pentanoyl-CoA [cytosol]

118. FAD transporter, periplasm
   Flavin adenine dinucleotide oxidized [cytosol] → Flavin adenine dinucleotide oxidized [periplasm]
   Genes: GNFGEFAM_04007

119. Iron (III) transport via ABC system (GTP) (periplasm)
   Iron (Fe3+) [periplasm] + GTP [cytosol] + H2O [cytosol] → Iron (Fe3+) [cytosol] + GDP [cytosol] + H+ [cytosol] + Phosphate [cytosol]
   Genes: GNFGEFAM_03461

120. Enterochelin transport2 via ABC system periplasm
   ATP [cytosol] + Enterochelin [cytosol] + H2O [cytosol] → ADP [cytosol] + Enterochelin [periplasm] + H+ [cytosol] + Phosphate [cytosol]
   Genes: GNFGEFAM_00273

121. Enterochelin transport (secretion)
   Enterochelin [cytosol] + H+ [periplasm] → Enterochelin [periplasm] + H+ [cytosol]
   Genes: GNFGEFAM_02313

122. FMN transporter, periplasm
   FMN C17H19N4O9P [cytosol] → FMN C17H19N4O9P [periplasm]
   Genes: GNFGEFAM_04007

123. Formamide transport
   Formamide [cytosol] ⇌ Formamide [periplasm]

124. Fructoselysine transport via proton symport (periplasm)
   Fructoselysine [periplasm] + H+ [periplasm] → Fructoselysine [cytosol] + H+ [cytosol]

125. D-fructuronate transport via proton symport, reversible (periplasm)
   D-Fructuronate [periplasm] + H+ [periplasm] → D-Fructuronate [cytosol] + H+ [cytosol]

126. L-fucose transport via proton symport (periplasm)
   L-Fucose [periplasm] + H+ [periplasm] → L-Fucose [cytosol] + H+ [cytosol]

127. Fumarate transport via proton symport (2 H) (periplasm)
   Fumarate [periplasm] + 2 H+ [periplasm] → Fumarate [cytosol] + 2 H+ [cytosol]
   Genes: GNFGEFAM_03213

128. Fumarate transport via proton symport (3 H) (periplasm)
   Fumarate [periplasm] + 3 H+ [periplasm] → Fumarate [cytosol] + 3 H+ [cytosol]
   Genes: GNFGEFAM_02355 or GNFGEFAM_02483 or GNFGEFAM_04140

129. Sn-glycerol-3-phosphocholine transport via ABC system (periplasm)
   ATP [cytosol] + Sn-Glycero-3-phosphocholine [periplasm] + H2O [cytosol] → ADP [cytosol] + Sn-Glycero-3-phosphocholine [cytosol] + H+ [cytosol] + Phosphate [cytosol]
   Genes: (GNFGEFAM_00142 and GNFGEFAM_01528) or (GNFGEFAM_03288 and GNFGEFAM_03289 and GNFGEFAM_03290 and GNFGEFAM_03291)

130. Sn-glycerol-3-phosphoethanolamine transport via ABC system (periplasm)
   ATP [cytosol] + Sn-Glycero-3-phosphoethanolamine [periplasm] + H2O [cytosol] → ADP [cytosol] + Sn-Glycero-3-phosphoethanolamine [cytosol] + H+ [cytosol] + Phosphate [cytosol]
   Genes: (GNFGEFAM_00142 and GNFGEFAM_01528) or (GNFGEFAM_03288 and GNFGEFAM_03289 and GNFGEFAM_03290 and GNFGEFAM_03291)

131. Sn-glycerol-3-phosphoglycerol transport via ABC system (periplasm)
   ATP [cytosol] + Glycerophosphoglycerol [periplasm] + H2O [cytosol] → ADP [cytosol] + Glycerophosphoglycerol [cytosol] + H+ [cytosol] + Phosphate [cytosol]
   Genes: (GNFGEFAM_00142 and GNFGEFAM_01528) or (GNFGEFAM_03288 and GNFGEFAM_03289 and GNFGEFAM_03290 and GNFGEFAM_03291)

132. Sn-glycerol-3-phosphoethanolamine transport via ABC system (periplasm)
   ATP [cytosol] + Sn-Glycero-3-phospho-1-inositol [periplasm] + H2O [cytosol] → ADP [cytosol] + Sn-Glycero-3-phospho-1-inositol [cytosol] + H+ [cytosol] + Phosphate [cytosol]
   Genes: (GNFGEFAM_00142 and GNFGEFAM_01528) or (GNFGEFAM_03288 and GNFGEFAM_03289 and GNFGEFAM_03290 and GNFGEFAM_03291)

133. Sn-glycerol-3-phosphoserine transport via ABC system (periplasm)
   ATP [cytosol] + Glycerophosphoserine [periplasm] + H2O [cytosol] → ADP [cytosol] + Glycerophosphoserine [cytosol] + H+ [cytosol] + Phosphate [cytosol]
   Genes: (GNFGEFAM_00142 and GNFGEFAM_01528) or (GNFGEFAM_03288 and GNFGEFAM_03289 and GNFGEFAM_03290 and GNFGEFAM_03291)

134. Glucose-6-phosphate transport via phosphate antiport (periplasm)
   D-Glucose 6-phosphate [periplasm] + 2 Phosphate [cytosol] → D-Glucose 6-phosphate [cytosol] + 2 Phosphate [periplasm]
   Genes: GNFGEFAM_03115

135. L-galactonate transport via proton symport (periplasm)
   L-Galactonate [periplasm] + H+ [periplasm] → L-Galactonate [cytosol] + H+ [cytosol]
   Genes: GNFGEFAM_01244

136. D-galactonate transport via proton symport (periplasm)
   D-Galactonate [periplasm] + H+ [periplasm] → D-Galactonate [cytosol] + H+ [cytosol]
   Genes: GNFGEFAM_03141

137. D-galactarte transport via proton symport, reversible (periplasm)
   D-Galactarate [periplasm] + H+ [periplasm] → D-Galactarate [cytosol] + H+ [cytosol]
   Genes: GNFGEFAM_00084 or GNFGEFAM_00431 or GNFGEFAM_02164

138. D-galacturonate transport via proton symport, reversible (periplasm)
   D-Galacturonate [periplasm] + H+ [periplasm] → D-Galacturonate [cytosol] + H+ [cytosol]
   Genes: GNFGEFAM_00408 or GNFGEFAM_00682 or GNFGEFAM_00705

139. D-galactose transport via ABC system (periplasm), EC 3.6.3.17
   ATP [cytosol] + D-Galactose [periplasm] + H2O [cytosol] → ADP [cytosol] + D-Galactose [cytosol] + H+ [cytosol] + Phosphate [cytosol]
   Genes: (GNFGEFAM_01653 and GNFGEFAM_01654) or (GNFGEFAM_02881 and GNFGEFAM_02883) or (GNFGEFAM_02882 and GNFGEFAM_02883) or (GNFGEFAM_01652 and GNFGEFAM_01654 and GNFGEFAM_01655) or (GNFGEFAM_02881 and GNFGEFAM_02882 and GNFGEFAM_02883) or (GNFGEFAM_01652 and GNFGEFAM_01653 and GNFGEFAM_01654 and GNFGEFAM_01655)

140. D-galactose transport in via proton symport (periplasm)
   D-Galactose [periplasm] + H+ [periplasm] → D-Galactose [cytosol] + H+ [cytosol]
   Genes: GNFGEFAM_00203

141. D-Glucosamine 6-phosphate transport via phosphate antiport (periplasm)
   D-Glucosamine 6-phosphate [periplasm] + 2 Phosphate [cytosol] → D-Glucosamine 6-phosphate [cytosol] + 2 Phosphate [periplasm]
   Genes: GNFGEFAM_03115

Subsystem: Transport, Inner Membrane